One subsystem of iZM4_478 (AaroncrowAries/eciZM547), a genome-scale metabolic model of Zymomonas mobilis subsp. mobilis ZM4 = ATCC 31821: 6 reactions and 6 genes.
The model file names no subsystems; reactions are grouped by the subsystem or pathway that their identifiers have in BiGG, VMH, KEGG or MetaCyc, so a group may be only a fragment of its pathway.

- L-Alanine ⇌ D-Alanine in the cytoplasm. alanine racemase (EC 5.1.1.1), encoded by ZMO1592.
- 2-Oxoglutarate + L-Alanine ⇌ L-Glutamate + Pyruvate in the cytoplasm. L-alanine transaminase (EC 2.6.1.2), encoded by ZMO1727.
- 2-Oxoglutarate + L-Aspartate ⇌ L-Glutamate + Oxaloacetate in the cytoplasm. aspartate transaminase (EC 2.6.1.1), encoded by ZMO0342.
- L-Asparagine + H2O → L-Aspartate + Ammonium in the periplasm. L-asparaginase (EC 3.5.1.1), encoded by ZMO1683.
- L-Aspartate + ATP + Ammonium → AMP + L-Asparagine + H+ + Diphosphate in the cytoplasm. asparagine synthetase (EC 6.3.1.1), no gene assigned.
- L-Aspartate ⇌ D-aspartate in the cytoplasm. aspartate racemase (EC 5.1.1.13), encoded by ZMO0371 or ZMO1158.

Subsystem: Alanine and Aspartate Metabolism